One subsystem of Mus musculus (SchroederLabWSU/ecMMU1868-TPS), a genome-scale metabolic model of Mus musculus: 6 reactions and 3 genes.

reaction | equation | compartment | EC | gene rule | PMID
D-Alanine transport to perixosome | D-Alanine [cytoplasm] -> D-Alanine [peroxisome] | several | - | - | -
D-Alanine Oxidase (x) | D-Alanine + H2O + Oxygen -> Hydrogen Peroxide + Ammonium + Pyruvate | peroxisome | 1.4.3.19, 1.4.3.3 | Dao | -
Pyruvate peroxisomal transport via proton symport (reversible) | H+ [peroxisome] + Pyruvate [peroxisome] -> H+ [cytoplasm] + Pyruvate [cytoplasm] | several | - | Slc16a1 | -
Pyruvate peroxisomal transport via proton symport | H+ [cytoplasm] + Pyruvate [cytoplasm] -> H+ [peroxisome] + Pyruvate [peroxisome] | several | - | Slc16a1 | -
Pyruvate peroxisomal transport via proton symport (reversible) | H+ [peroxisome] + Pyruvate [peroxisome] -> H+ [cytoplasm] + Pyruvate [cytoplasm] | several | - | Slc16a7 | -
Pyruvate peroxisomal transport via proton symport | H+ [cytoplasm] + Pyruvate [cytoplasm] -> H+ [peroxisome] + Pyruvate [peroxisome] | several | - | Slc16a7 | -

Genes: Dao, Slc16a1, Slc16a7

Subsystem: D-alanine metabolism